Path2Models BMID000000141552: Fatty acid degradation
Organism: Porphyromonas gingivalis (strain ATCC BAA-308 / W83)
7 reactions and 9 genes.
The model assigns no subsystems; reactions are grouped by the KEGG pathway of their KEGG reaction, so a group may be only a fragment of its pathway. Arrows are two-way because the pipeline did not curate directions.

1. Butanoyl-CoA:oxygen 2-oxidoreductase, EC 1.3.3.6, 1.3.8.1, 1.3.8.7, 1.3.99.-, 1.3.99.2, 1.3.99.3
   H(+) + crotonoyl-CoA(4-) + FADH2 ⇌ H(+) + butanoyl-CoA + FAD  (intracellular)
   Genes: PG1076

2. Hexanoyl-CoA:(acceptor) 2,3-oxidoreductase, EC 1.3.3.6, 1.3.8.1, 1.3.8.7, 1.3.8.8, 1.3.99.-, 1.3.99.13, 1.3.99.2, 1.3.99.3
   H(+) + FADH2 + trans-hex-2-enoyl-CoA ⇌ H(+) + hexanoyl-CoA + FAD  (intracellular)
   Genes: PG1076

3. Palmitate:CoA ligase (AMP-forming), EC 6.2.1.12, 6.2.1.3
   diphosphate(3-) + AMP + palmitoyl-CoA ⇌ palmitate + CoA + ATP  (intracellular)
   Genes: PG1145 or PG1829 or MetaCyc_GHX8_1043_MONOMER or MetaCyc_GHX8_1655_MONOMER

4. (S)-3-Hydroxybutanoyl-CoA:NAD+ oxidoreductase, EC 1.1.1.157, 1.1.1.211, 1.1.1.35
   H(+) + NADH(2-) + acetoacetyl-CoA(4-) ⇌ (S)-3-hydroxybutanoyl-CoA(4-) + NAD(+)  (intracellular)
   Genes: PG1080

5. (S)-3-Hydroxybutanoyl-CoA hydro-lyase, EC 4.2.1.-, 4.2.1.116, 4.2.1.17, 4.2.1.55
   H2O + crotonoyl-CoA(4-) ⇌ (S)-3-hydroxybutanoyl-CoA(4-)  (intracellular)
   Genes: PG1079 or MetaCyc_GHX8_979_MONOMER

6. primary_alcohol:NAD+ oxidoreductase, EC 1.1.1.1, 1.1.1.71
   H(+) + NADH(2-) + aldehyde ⇌ NAD(+) + a primary alcohol  (intracellular)
   Genes: MetaCyc_GHX8_969_MONOMER

7. (S)-Hydroxydecanoyl-CoA hydro-lyase, EC 4.2.1.17, 4.2.1.74
   H2O + trans-dec-2-enoyl-CoA ⇌ (S)-3-hydroxydecanoyl-CoA  (intracellular)
   Genes: MetaCyc_GHX8_979_MONOMER

Genes: PG1076, PG1145, PG1829, MetaCyc_GHX8_1043_MONOMER, MetaCyc_GHX8_1655_MONOMER, PG1080, PG1079, MetaCyc_GHX8_979_MONOMER, MetaCyc_GHX8_969_MONOMER